Metabolic pathways - Aspergillus nidulans (part 4 of 10)
KEGG pathway ani01100
Organism: Aspergillus nidulans (Eukaryotes > Fungi > Ascomycetes > Eurotiomycetes)
Genes are placed on KEGG's reference pathway by orthology. The organism may not use every step.

Ergocalciferol biosynthesis, FPP => ergosterol/ergocalciferol (module M00102, partly present):
3. Squalene <=> (S)-2,3-Epoxysqualene. Reaction R02874. No gene is listed for this step.
4. (S)-2,3-Epoxysqualene <=> Lanosterol (R03199, EC 5.4.99.7). Catalysed by lanosterol synthase: ANIA_08249, ANIA_11065.
5. Lanosterol <=> 4,4-Dimethyl-5alpha-cholesta-8,14,24-trien-3beta-ol. Lanosterol + 3 [Reduced NADPH---hemoprotein reductase] + 3 Oxygen <=> 4,4-Dimethyl-5alpha-cholesta-8,14,24-trien-3beta-ol + Formate + 3 [Oxidized NADPH---hemoprotein reductase] + 4 H2O (R05640, EC 1.14.14.154). Catalysed by sterol 14alpha-demethylase: ANIA_01901, ANIA_08283.
6. 4,4-Dimethyl-5alpha-cholesta-8,14,24-trien-3beta-ol <=> 14-Demethyllanosterol. 14-Demethyllanosterol + NADP+ <=> 4,4-Dimethyl-5alpha-cholesta-8,14,24-trien-3beta-ol + NADPH + H+ (R05639, EC 1.3.1.70). Catalysed by Delta14-sterol reductase: ANIA_04094.
7. 14-Demethyllanosterol <=> 4alpha-Methylzymosterol-4-carboxylate. 14-Demethyllanosterol + 6 Ferrocytochrome b5 + 3 Oxygen + 6 H+ <=> 4alpha-Methylzymosterol-4-carboxylate + 6 Ferricytochrome b5 + 4 H2O (R07509, EC 1.14.18.9). Catalysed by methylsterol monooxygenase: ANIA_06973, ANIA_08907.
8. 4alpha-Methylzymosterol-4-carboxylate <=> 3-Keto-4-methylzymosterol. 4alpha-Methylzymosterol-4-carboxylate + NADP+ <=> 3-Keto-4-methylzymosterol + NADPH + H+ + CO2 (R07494, EC 1.1.1.170). Catalysed by sterol-4alpha-carboxylate 3-dehydrogenase (decarboxylating): ANIA_07575, ANIA_11081.
9. 3-Keto-4-methylzymosterol <=> 4alpha-Methylzymosterol. 3-Keto-4-methylzymosterol + NADPH + H+ <=> 4alpha-Methylzymosterol + NADP+ (R07495, EC 1.1.1.270). Catalysed by 3-keto steroid reductase: ANIA_05585.
10. 4alpha-Methylzymosterol <=> 4alpha-Carboxy-5alpha-cholesta-8,24-dien-3beta-ol. 4alpha-Methylzymosterol + 6 Ferrocytochrome b5 + 3 Oxygen + 6 H+ <=> 4alpha-Carboxy-5alpha-cholesta-8,24-dien-3beta-ol + 6 Ferricytochrome b5 + 4 H2O (R12403, EC 1.14.18.9). Catalysed by methylsterol monooxygenase: ANIA_06973, ANIA_08907.
11. 4alpha-Carboxy-5alpha-cholesta-8,24-dien-3beta-ol <=> Zymosterone. 4alpha-Carboxy-5alpha-cholesta-8,24-dien-3beta-ol + NADP+ <=> Zymosterone + NADPH + H+ + CO2 (R12404, EC 1.1.1.170). Catalysed by sterol-4alpha-carboxylate 3-dehydrogenase (decarboxylating): ANIA_07575, ANIA_11081.
12. Zymosterone <=> Zymosterol. Zymosterone + NADPH + H+ <=> Zymosterol + NADP+ (R12405, EC 1.1.1.270). Catalysed by 3-keto steroid reductase: ANIA_05585.
13. Zymosterol <=> Fecosterol. S-Adenosyl-L-methionine + Zymosterol <=> S-Adenosyl-L-homocysteine + Fecosterol (R04427, EC 2.1.1.41). Catalysed by sterol 24-C-methyltransferase: ANIA_01614, ANIA_07146.
14. Fecosterol <=> Episterol (R07497). Catalysed by C-8 sterol isomerase: ANIA_00451.
15. Episterol <=> 5-Dehydroepisterol. Episterol + 2 Ferrocytochrome b5 + Oxygen + 2 H+ <=> 5-Dehydroepisterol + 2 Ferricytochrome b5 + 2 H2O (R07491, EC 1.14.19.20). Catalysed by Delta7-sterol 5-desaturase: ANIA_03638, ANIA_06506.
16. 5-Dehydroepisterol <=> Ergosta-5,7,22,24(28)-tetraen-3beta-ol. 5-Dehydroepisterol + NADPH + H+ + Oxygen <=> Ergosta-5,7,22,24(28)-tetraen-3beta-ol + NADP+ + 2 H2O (R07506, EC 1.14.19.41). Catalysed by sterol 22-desaturase: ANIA_04042.
17. Ergosta-5,7,22,24(28)-tetraen-3beta-ol <=> Ergosterol. Ergosterol + NADP+ <=> Ergosta-5,7,22,24(28)-tetraen-3beta-ol + NADPH + H+ (R05641, EC 1.3.1.71). Catalysed by Delta24(24(1))-sterol reductase: ANIA_02684, ANIA_10648.
18. Ergosterol <=> Vitamin D2. Ergosterol + hn <=> Vitamin D2 (R03677). Non-enzymatic.

N-glycan precursor biosynthesis (module M00055, partly present):
1. Dolichyl phosphate <=> N-Acetyl-D-glucosaminyldiphosphodolichol. UDP-N-acetyl-alpha-D-glucosamine + Dolichyl phosphate <=> UMP + N-Acetyl-D-glucosaminyldiphosphodolichol (R05969, EC 2.7.8.15). Catalysed by UDP-N-acetylglucosamine--dolichyl-phosphate N-acetylglucosaminephosphotransferase: ANIA_05888.
2. N-Acetyl-D-glucosaminyldiphosphodolichol <=> N,N'-Chitobiosyldiphosphodolichol. UDP-N-acetyl-D-glucosamine + N-Acetyl-D-glucosaminyldiphosphodolichol <=> UDP + N,N'-Chitobiosyldiphosphodolichol (R05970, EC 2.4.1.141). Catalysed by beta-1,4-N-acetylglucosaminyltransferase: ANIA_05736.
3. N,N'-Chitobiosyldiphosphodolichol <=> (GlcNAc)2 (Man)1 (PP-Dol)1. GDP-D-mannose + N,N'-Chitobiosyldiphosphodolichol <=> GDP + G00003 (R05972, EC 2.4.1.142). Catalysed by beta-1,4-mannosyltransferase: ANIA_05346.
4. (GlcNAc)2 (Man)1 (PP-Dol)1 <=> (GlcNAc)2 (Man)2 (PP-Dol)1. GDP-D-mannose + G00003 <=> GDP + G00004 (R05973, EC 2.4.1.132). Catalysed by alpha-1,3/alpha-1,6-mannosyltransferase: ANIA_06874.
5. (GlcNAc)2 (Man)2 (PP-Dol)1 <=> (GlcNAc)2 (Man)3 (PP-Dol)1. GDP-D-mannose + G00004 <=> GDP + G00005 (R06238, EC 2.4.1.257). Catalysed by alpha-1,3/alpha-1,6-mannosyltransferase: ANIA_06874.
6. (GlcNAc)2 (Man)3 (PP-Dol)1 <=> (GlcNAc)2 (Man)4 (PP-Dol)1. G00005 + GDP-D-mannose <=> G10526 + GDP (R06127, EC 2.4.1.131). Catalysed by alpha-1,2-mannosyltransferase: ANIA_05725.
7. (GlcNAc)2 (Man)4 (PP-Dol)1 <=> (GlcNAc)2 (Man)5 (PP-Dol)1. G10526 + GDP-D-mannose <=> G00006 + GDP (R06128, EC 2.4.1.131). Catalysed by alpha-1,2-mannosyltransferase: ANIA_05725.
8. (GlcNAc)2 (Man)5 (PP-Dol)1 <=> (GlcNAc)2 (Man)6 (PP-Dol)1. Reaction R06258. No gene is listed for this step.
9. (GlcNAc)2 (Man)6 (PP-Dol)1 <=> (GlcNAc)2 (Man)7 (PP-Dol)1. Dolichyl phosphate D-mannose + G10595 <=> Dolichyl phosphate + G10596 (R06259, EC 2.4.1.259). Catalysed by alpha-1,2-mannosyltransferase: ANIA_10118.
10. (GlcNAc)2 (Man)7 (PP-Dol)1 <=> (GlcNAc)2 (Man)8 (PP-Dol)1. Dolichyl phosphate D-mannose + G10596 <=> Dolichyl phosphate + G10597 (R06260, EC 2.4.1.260). Catalysed by alpha-1,6-mannosyltransferase: ANIA_03588.
11. (GlcNAc)2 (Man)8 (PP-Dol)1 <=> (GlcNAc)2 (Man)9 (PP-Dol)1. Dolichyl phosphate D-mannose + G10597 <=> Dolichyl phosphate + G00007 (R06261, EC 2.4.1.261). Catalysed by alpha-1,2-mannosyltransferase: ANIA_10118.
12. From the substrate of step 1: Dolichyl phosphate <=> Dolichyl beta-D-glucosyl phosphate. UDP-glucose + Dolichyl phosphate <=> UDP + Dolichyl beta-D-glucosyl phosphate (R01005, EC 2.4.1.117). Catalysed by dolichyl-phosphate beta-glucosyltransferase: ANIA_07715.
13. Dolichyl beta-D-glucosyl phosphate + (GlcNAc)2 (Man)9 (PP-Dol)1 <=> (Glc)1 (GlcNAc)2 (Man)9 (PP-Dol)1. Dolichyl D-glucosyl phosphate + G00007 <=> Dolichyl phosphate + G10598 (R06262, EC 2.4.1.267). Catalysed by alpha-1,3-glucosyltransferase: ANIA_04864.
14. (Glc)1 (GlcNAc)2 (Man)9 (PP-Dol)1 <=> (Glc)2 (GlcNAc)2 (Man)9 (PP-Dol)1. Dolichyl D-glucosyl phosphate + G10598 <=> Dolichyl phosphate + G10599 (R06263, EC 2.4.1.265). Catalysed by alpha-1,3-glucosyltransferase: ANIA_07301.
15. (Glc)2 (GlcNAc)2 (Man)9 (PP-Dol)1 <=> (Glc)3 (GlcNAc)2 (Man)9 (PP-Dol)1. Dolichyl D-glucosyl phosphate + G10599 <=> Dolichyl phosphate + G00008 (R06264, EC 2.4.1.256). Catalysed by alpha-1,2-glucosyltransferase: ANIA_05902.

Citrate cycle (TCA cycle, Krebs cycle) (module M00009, partly present):
1. Acetyl-CoA + Oxaloacetate <=> Citrate. Reaction R00351 (ANIA_06650, ANIA_08275, ANIA_10973), as in step 1 of module M00010.
2. Citrate <=> Isocitrate. Reaction R01325 (ANIA_05300, ANIA_05525), as in step 2 of module M00010. Then: Reaction R01900 (ANIA_05300, ANIA_05525), as in step 2 of module M00010. Alternatively: Reaction R01324 (ANIA_05300, ANIA_05525), as in step 2 of module M00010.
3. Isocitrate <=> 2-Oxoglutarate. Reaction R01899 (ANIA_02999), as in step 3 of module M00010. Then: Reaction R00268 (ANIA_02999), as in step 3 of module M00010. Alternatively: Reaction R00267 (ANIA_02999), as in step 3 of module M00010. Alternatively: Reaction R00709 (ANIA_01003, ANIA_05790), as in step 3 of module M00010.
4. 2-Oxoglutarate + Enzyme N6-(lipoyl)lysine => [Dihydrolipoyllysine-residue succinyltransferase] S-succinyldihydrolipoyllysine. 2-Oxoglutarate + Thiamin diphosphate <=> 3-Carboxy-1-hydroxypropyl-ThPP + CO2 (R00621, EC 1.2.4.2). Catalysed by 2-oxoglutarate dehydrogenase E1 component: ANIA_05571. Then: 3-Carboxy-1-hydroxypropyl-ThPP + Enzyme N6-(lipoyl)lysine <=> [Dihydrolipoyllysine-residue succinyltransferase] S-succinyldihydrolipoyllysine + Thiamin diphosphate (R03316, EC 1.2.4.2). Catalysed by 2-oxoglutarate dehydrogenase E1 component: ANIA_05571. Alternatively: 2-Oxoglutarate + Enzyme N6-(lipoyl)lysine <=> [Dihydrolipoyllysine-residue succinyltransferase] S-succinyldihydrolipoyllysine + CO2 (R01700, EC 1.2.4.2). Catalysed by 2-oxoglutarate dehydrogenase E1 component: ANIA_05571.
5. [Dihydrolipoyllysine-residue succinyltransferase] S-succinyldihydrolipoyllysine => Succinyl-CoA + Enzyme N6-(dihydrolipoyl)lysine. Succinyl-CoA + Enzyme N6-(dihydrolipoyl)lysine <=> CoA + [Dihydrolipoyllysine-residue succinyltransferase] S-succinyldihydrolipoyllysine (R02570, EC 2.3.1.61). Catalysed by 2-oxoglutarate dehydrogenase E2 component (dihydrolipoamide succinyltransferase): ANIA_03466.
6. Enzyme N6-(dihydrolipoyl)lysine <=> Enzyme N6-(lipoyl)lysine. Reaction R07618. No gene is listed for this step.
7. Succinyl-CoA <=> Succinate. GTP + Succinate + CoA <=> GDP + Orthophosphate + Succinyl-CoA (R00432, EC 6.2.1.4). Catalysed by succinyl-CoA synthetase alpha subunit: ANIA_01193, ANIA_02295; succinyl-CoA synthetase beta subunit: ANIA_07000. Alternatively: ITP + Succinate + CoA <=> IDP + Orthophosphate + Succinyl-CoA (R00727, EC 6.2.1.4). Catalysed by succinyl-CoA synthetase alpha subunit: ANIA_01193, ANIA_02295; succinyl-CoA synthetase beta subunit: ANIA_07000.
8. Succinate <=> Fumarate. Quinone + Succinate <=> Hydroquinone + Fumarate (R02164, EC 1.3.5.1). Catalysed by succinate dehydrogenase (ubiquinone) flavoprotein subunit: ANIA_02916; succinate dehydrogenase (ubiquinone) iron-sulfur subunit: ANIA_02332; succinate dehydrogenase (ubiquinone) cytochrome b560 subunit: ANIA_08793; succinate dehydrogenase (ubiquinone) membrane anchor subunit: ANIA_00896.
9. Fumarate <=> (S)-Malate. (S)-Malate <=> Fumarate + H2O (R01082, EC 4.2.1.2). Catalysed by fumarate hydratase, class II: ANIA_08707.
10. (S)-Malate <=> Oxaloacetate. Reaction R00342 (ANIA_05031, ANIA_06499, ANIA_06717), as in step 6 of module M00012.

Cholesterol biosynthesis, FPP => cholesterol (module M00101, partly present):
1. trans,trans-Farnesyl diphosphate <=> Presqualene diphosphate. Reaction R00702 (ANIA_10396), as in step 1 of module M00102.
2. Presqualene diphosphate <=> Squalene. Reaction R02872 (ANIA_10396), as in step 2 of module M00102.
3. Squalene <=> (S)-2,3-Epoxysqualene. Reaction R02874. No gene is listed for this step.
4. (S)-2,3-Epoxysqualene <=> Lanosterol. Reaction R03199 (ANIA_08249, ANIA_11065), as in step 4 of module M00102.
5. Lanosterol <=> 4,4-Dimethyl-5alpha-cholesta-8,14,24-trien-3beta-ol. Reaction R05640 (ANIA_01901, ANIA_08283), as in step 5 of module M00102.
6. 4,4-Dimethyl-5alpha-cholesta-8,14,24-trien-3beta-ol <=> 14-Demethyllanosterol. Reaction R05639 (ANIA_04094), as in step 6 of module M00102.
7. 14-Demethyllanosterol <=> 4alpha-Methylzymosterol-4-carboxylate. Reaction R07509 (ANIA_06973, ANIA_08907), as in step 7 of module M00102.
8. 4alpha-Methylzymosterol-4-carboxylate <=> 3-Keto-4-methylzymosterol. Reaction R07494 (ANIA_07575, ANIA_11081), as in step 8 of module M00102.
9. 3-Keto-4-methylzymosterol <=> 4alpha-Methylzymosterol. Reaction R07495 (ANIA_05585), as in step 9 of module M00102.
10. 4alpha-Methylzymosterol <=> 4alpha-Carboxy-5alpha-cholesta-8,24-dien-3beta-ol. Reaction R12403 (ANIA_06973, ANIA_08907), as in step 10 of module M00102.
11. 4alpha-Carboxy-5alpha-cholesta-8,24-dien-3beta-ol <=> Zymosterone. Reaction R12404 (ANIA_07575, ANIA_11081), as in step 11 of module M00102.
12. Zymosterone <=> Zymosterol. Reaction R12405 (ANIA_05585), as in step 12 of module M00102.
13. Zymosterol <=> 5alpha-Cholest-8-en-3beta-ol. Reaction R07498. No gene is listed for this step.
14. 5alpha-Cholest-8-en-3beta-ol <=> Lathosterol. Lathosterol <=> 5alpha-Cholest-8-en-3beta-ol (R03353, EC 5.3.3.5). Catalysed by cholestenol Delta-isomerase: ANIA_00851, ANIA_07211.
15. Lathosterol <=> 7-Dehydrocholesterol. Lathosterol + 2 Ferrocytochrome b5 + Oxygen + 2 H+ <=> 7-Dehydrocholesterol + 2 Ferricytochrome b5 + 2 H2O (R07215, EC 1.14.19.20). Catalysed by Delta7-sterol 5-desaturase: ANIA_03638, ANIA_06506.
16. 7-Dehydrocholesterol <=> Cholesterol. Reaction R01451 or R01456. No gene is listed for this step.

Aflatoxin biosynthesis, malonyl-CoA => aflatoxin B1 (module M00937, partly present):
1. Malonyl-CoA <=> Norsolorinic acid anthrone. 7 Malonyl-CoA + Hexanoyl-[acp] <=> 7 CoA + Norsolorinic acid anthrone + Acyl-carrier protein + 7 CO2 + 2 H2O (R10239, EC 2.3.1.221). Catalysed by noranthrone synthase: ANIA_07825.
2. Norsolorinic acid anthrone <=> Norsolorinic acid. Norsolorinic acid anthrone + Oxygen <=> Norsolorinic acid + H2O (R10224, EC 1.13.12.20). Catalysed by noranthrone monooxygenase: ANIA_11017.
3. Norsolorinic acid <=> (1'S)-Averantin. (1'S)-Averantin + NADP+ <=> Norsolorinic acid + NADPH + H+ (R10309, EC 1.1.1.349). Catalysed by norsolorinic acid ketoreductase: AN7821.2, ANIA_07821.
4. (1'S)-Averantin <=> (1'S,5'S)-5'-Hydroxyaverantin. (1'S)-Averantin + [Reduced NADPH---hemoprotein reductase] + Oxygen <=> (1'S,5'S)-5'-Hydroxyaverantin + [Oxidized NADPH---hemoprotein reductase] + H2O (R10317, EC 1.14.14.116). Catalysed by averantin hydroxylase: ANIA_07818.
5. (1'S,5'S)-5'-Hydroxyaverantin <=> 5'-Oxoaverantin. (1'S,5'S)-5'-Hydroxyaverantin + NAD+ <=> 5'-Oxoaverantin + NADH + H+ (R10310, EC 1.1.1.352). Catalysed by 5'-hydroxyaverantin dehydrogenase: ANIA_07817.
6. From the product of step 3: (1'S)-Averantin => (1'S,5'R)-5'-Hydroxyaverantin. (1'S)-Averantin + [Reduced NADPH---hemoprotein reductase] + Oxygen <=> (1'S,5'R)-5'-Hydroxyaverantin + [Oxidized NADPH---hemoprotein reductase] + H2O (R10318, EC 1.14.14.116). Catalysed by averantin hydroxylase: ANIA_07818.
7. (1'S,5'R)-5'-Hydroxyaverantin => 5'-Oxoaverantin. (1'S,5'R)-5'-Hydroxyaverantin + NAD+ <=> 5'-Oxoaverantin + NADH + H+ (R10311, EC 1.1.1.352). Catalysed by 5'-hydroxyaverantin dehydrogenase: ANIA_07817.
8. 5'-Oxoaverantin <=> (1'S,5'S)-Averufin. 5'-Oxoaverantin <=> (1'S,5'S)-Averufin + H2O (R10475, EC 4.2.1.142). Catalysed by 5'-oxoaverantin cyclase / versicolorin B synthase: ANIA_07812.
9. (1'S,5'S)-Averufin <=> 1'-Hydroxyversicolorone. (1'S,5'S)-Averufin + NADPH + H+ + Oxygen <=> 1'-Hydroxyversicolorone + NADP+ + H2O (R10476). Catalysed by averufin monooxygenase: ANIA_07824.
10. 1'-Hydroxyversicolorone <=> Versiconal hemiacetal acetate. 1'-Hydroxyversicolorone + NADPH + H+ + Oxygen <=> Versiconal hemiacetal acetate + NADP+ + H2O (R10477). Catalysed by hydroxyversicolorone monooxygenase: ANIA_07804.
11. Versiconal hemiacetal acetate <=> Versiconal. Versiconal hemiacetal acetate + H2O <=> Versiconal + Acetate (R10401, EC 3.1.1.94). Catalysed by versiconal hemiacetal acetate esterase: ANIA_05565, ANIA_07816.
12. Versiconal <=> Versicolorin B. Versiconal <=> Versicolorin B + H2O (R10402, EC 4.2.1.143). Catalysed by 5'-oxoaverantin cyclase / versicolorin B synthase: ANIA_07812.
13. Versicolorin B <=> Versicolorin A. Versicolorin B + Oxygen + NADPH + H+ <=> Versicolorin A + NADP+ + 2 H2O (R10479). Catalysed by versicolorin B desaturase: ANIA_11013.
14. Versicolorin A <=> 6-Demethylsterigmatocystin (R10481). Catalysed by sterigmatocystin biosynthesis cytochrome P450 monooxygenase: ANIA_07808; NADPH-dependent reductase: AN7806.2, ANIA_07806; oxidoreductase AflX: ANIA_07810; oxidoreductase AflY: ANIA_07809.
15. 6-Demethylsterigmatocystin <=> Sterigmatocystin. Reaction R03112. No gene is listed for this step.
16. Sterigmatocystin <=> O-Methylsterigmatocystin. Reaction R03111. No gene is listed for this step.
17. O-Methylsterigmatocystin <=> Aflatoxin B1. Reaction R10319. No gene is listed for this step.

Tetrahydrofolate biosynthesis, GTP => THF (module M00126, partly present):
1. GTP <=> Formamidopyrimidine nucleoside triphosphate. GTP + H2O <=> Formamidopyrimidine nucleoside triphosphate (R00428, EC 3.5.4.16). Catalysed by GTP cyclohydrolase IA: ANIA_08188.
2. Formamidopyrimidine nucleoside triphosphate <=> 2,5-Diaminopyrimidine nucleoside triphosphate. Formamidopyrimidine nucleoside triphosphate + H2O <=> 2,5-Diaminopyrimidine nucleoside triphosphate + Formate (R05046, EC 3.5.4.16). Catalysed by GTP cyclohydrolase IA: ANIA_08188.
3. 2,5-Diaminopyrimidine nucleoside triphosphate <=> 2,5-Diamino-6-(5'-triphosphoryl-3',4'-trihydroxy-2'-oxopentyl)-amino-4-oxopyrimidine (R05048, EC 3.5.4.16). Catalysed by GTP cyclohydrolase IA: ANIA_08188.
4. 2,5-Diamino-6-(5'-triphosphoryl-3',4'-trihydroxy-2'-oxopentyl)-amino-4-oxopyrimidine <=> 7,8-Dihydroneopterin 3'-triphosphate. 7,8-Dihydroneopterin 3'-triphosphate + H2O <=> 2,5-Diamino-6-(5'-triphosphoryl-3',4'-trihydroxy-2'-oxopentyl)-amino-4-oxopyrimidine (R04639, EC 3.5.4.16). Catalysed by GTP cyclohydrolase IA: ANIA_08188.
5. 7,8-Dihydroneopterin 3'-triphosphate <=> Dihydroneopterin phosphate. Reaction R04638. No gene is listed for this step.
6. Dihydroneopterin phosphate <=> 7,8-Dihydroneopterin. Reaction R04621. No gene is listed for this step.
- Alternative to steps 5-6: 7,8-Dihydroneopterin 3'-triphosphate <=> 7,8-Dihydroneopterin. 7,8-Dihydroneopterin 3'-triphosphate + 3 H2O <=> 7,8-Dihydroneopterin + 3 Orthophosphate (R04620, EC 3.1.3.1). Catalysed by alkaline phosphatase: ANIA_10563; alkaline phosphatase D: ANIA_08622, ANIA_11069.
7. 7,8-Dihydroneopterin <=> 6-(Hydroxymethyl)-7,8-dihydropterin. Reaction R03504. No gene is listed for this step.
8. 6-(Hydroxymethyl)-7,8-dihydropterin <=> 6-Hydroxymethyl-7,8-dihydropterin diphosphate. ATP + 6-(Hydroxymethyl)-7,8-dihydropterin <=> AMP + 6-Hydroxymethyl-7,8-dihydropterin diphosphate (R03503, EC 2.7.6.3). Catalysed by 2-amino-4-hydroxy-6-hydroxymethyldihydropteridine diphosphokinase / dihydropteroate synthase: ANIA_06032.
9. From the product of step 7: 6-(Hydroxymethyl)-7,8-dihydropterin <=> Dihydropteroate. 6-(Hydroxymethyl)-7,8-dihydropterin + 4-Aminobenzoate <=> Dihydropteroate + H2O (R03066, EC 2.5.1.15). Catalysed by 2-amino-4-hydroxy-6-hydroxymethyldihydropteridine diphosphokinase / dihydropteroate synthase: ANIA_06032.
10. From the product of step 8: 6-Hydroxymethyl-7,8-dihydropterin diphosphate <=> Dihydropteroate. 6-Hydroxymethyl-7,8-dihydropterin diphosphate + 4-Aminobenzoate <=> Diphosphate + Dihydropteroate (R03067, EC 2.5.1.15). Catalysed by 2-amino-4-hydroxy-6-hydroxymethyldihydropteridine diphosphokinase / dihydropteroate synthase: ANIA_06032.
11. Dihydropteroate <=> Dihydrofolate. ATP + Dihydropteroate + L-Glutamate <=> ADP + Orthophosphate + Dihydrofolate (R02237, EC 6.3.2.12, 6.3.2.17). Catalysed by folylpolyglutamate synthase: ANIA_03840; dihydrofolate synthase: ANIA_04384.
12. Dihydrofolate <=> Tetrahydrofolate. Tetrahydrofolate + NAD+ <=> Dihydrofolate + NADH + H+ (R00936, EC 1.5.1.3). Catalysed by dihydrofolate reductase: ANIA_06108. Alternatively: Tetrahydrofolate + NADP+ <=> Dihydrofolate + NADPH + H+ (R00939, EC 1.5.1.3). Catalysed by dihydrofolate reductase: ANIA_06108.

Photorespiration (module M00532, partly present):
1. D-Ribulose 1,5-bisphosphate <=> 2-Phosphoglycolate + 3-Phospho-D-glycerate. Reaction R03140. No gene is listed for this step.
2. 2-Phosphoglycolate <=> Glycolate. 2-Phosphoglycolate + H2O <=> Glycolate + Orthophosphate (R01334, EC 3.1.3.18). Catalysed by phosphoglycolate phosphatase: ANIA_04348.
3. Glycolate + Oxygen <=> Glyoxylate + Hydrogen peroxide (R00475, EC 1.1.3.15). Catalysed by (S)-2-hydroxy-acid oxidase: ANIA_09014.
4. Hydrogen peroxide => Oxygen. 2 Hydrogen peroxide <=> Oxygen + 2 H2O (R00009, EC 1.11.1.6). Catalysed by catalase: ANIA_05918, ANIA_08553, ANIA_08637, catB (ANIA_09339).
5. From the product of step 3: Glyoxylate + L-Glutamate <=> 2-Oxoglutarate + Glycine. Glycine + 2-Oxoglutarate <=> Glyoxylate + L-Glutamate (R00372, EC 2.6.1.44). Catalysed by alanine-glyoxylate transaminase / serine-glyoxylate transaminase / serine-pyruvate transaminase: ANIA_01342.
- Alternative to step 5: Glyoxylate <=> Glycine. L-Alanine + Glyoxylate <=> Pyruvate + Glycine (R00369, EC 2.6.1.44). Catalysed by alanine-glyoxylate transaminase / serine-glyoxylate transaminase / serine-pyruvate transaminase: ANIA_01342.
6. Glycine <=> L-Serine. Reaction R00945 (ANIA_03058, ANIA_10745), as in step 1 of module M00141.
7. L-Serine + Glyoxylate <=> Hydroxypyruvate + Glycine (R00588, EC 2.6.1.45). Catalysed by alanine-glyoxylate transaminase / serine-glyoxylate transaminase / serine-pyruvate transaminase: ANIA_01342.
8. Hydroxypyruvate <=> D-Glycerate. D-Glycerate + NAD+ <=> Hydroxypyruvate + NADH + H+ (R01388, EC 1.1.1.26). Catalysed by glyoxylate reductase: ANIA_00775, ANIA_05030, ANIA_05534.
9. D-Glycerate <=> 3-Phospho-D-glycerate. ATP + D-Glycerate <=> ADP + 3-Phospho-D-glycerate (R01514, EC 2.7.1.31). Catalysed by D-glycerate 3-kinase: ANIA_07108.
10. From the product of step 7: Glycine <=> Ammonia. Glycine + Tetrahydrofolate + NAD+ <=> 5,10-Methylenetetrahydrofolate + Ammonia + CO2 + NADH + H+ (R01221, EC 1.4.1.27). Catalysed by glycine cleavage system P protein (glycine dehydrogenase): ANIA_10901; glycine cleavage system T protein (aminomethyltransferase): ANIA_01198; glycine cleavage system H protein: ANIA_01074.

Leucine degradation, leucine => acetoacetate + acetyl-CoA (module M00036, partly present):
1. L-Leucine <=> 4-Methyl-2-oxopentanoate. L-Leucine + 2-Oxoglutarate <=> 4-Methyl-2-oxopentanoate + L-Glutamate (R01090, EC 2.6.1.42). Catalysed by branched-chain amino acid aminotransferase: ANIA_00385, ANIA_04323, ANIA_05957, ANIA_07876, ANIA_07878, ANIA_08511.
2. 4-Methyl-2-oxopentanoate + Enzyme N6-(lipoyl)lysine => [Dihydrolipoyllysine-residue (2-methylpropanoyl)transferase] S-(3-methylbutanoyl)dihydrolipoyllysine. 4-Methyl-2-oxopentanoate + Thiamin diphosphate <=> 3-Methyl-1-hydroxybutyl-ThPP + CO2 (R07601, EC 1.2.4.4). Catalysed by 2-oxoisovalerate dehydrogenase E1 component subunit alpha: ANIA_01726; 2-oxoisovalerate dehydrogenase E1 component subunit beta: ANIA_08559. Then: 3-Methyl-1-hydroxybutyl-ThPP + Enzyme N6-(lipoyl)lysine <=> [Dihydrolipoyllysine-residue (2-methylpropanoyl)transferase] S-(3-methylbutanoyl)dihydrolipoyllysine + Thiamin diphosphate (R07602, EC 1.2.4.4). Catalysed by 2-oxoisovalerate dehydrogenase E1 component subunit alpha: ANIA_01726; 2-oxoisovalerate dehydrogenase E1 component subunit beta: ANIA_08559.
3. [Dihydrolipoyllysine-residue (2-methylpropanoyl)transferase] S-(3-methylbutanoyl)dihydrolipoyllysine <=> 3-Methylbutanoyl-CoA + Enzyme N6-(dihydrolipoyl)lysine. 3-Methylbutanoyl-CoA + Enzyme N6-(dihydrolipoyl)lysine <=> CoA + [Dihydrolipoyllysine-residue (2-methylpropanoyl)transferase] S-(3-methylbutanoyl)dihydrolipoyllysine (R04097, EC 2.3.1.168). Catalysed by 2-oxoisovalerate dehydrogenase E2 component (dihydrolipoyl transacylase): ANIA_03639.
4. Enzyme N6-(dihydrolipoyl)lysine <=> Enzyme N6-(lipoyl)lysine. Reaction R07618. No gene is listed for this step.
5. From the product of step 3: 3-Methylbutanoyl-CoA <=> 3-Methylcrotonyl-CoA. 3-Methylbutanoyl-CoA + FAD <=> 3-Methylcrotonyl-CoA + FADH2 (R04095, EC 1.3.8.4, 1.3.8.7). Catalysed by acyl-CoA dehydrogenase: ANIA_06761, ANIA_10834; isovaleryl-CoA dehydrogenase: ANIA_04688.
6. 3-Methylcrotonyl-CoA <=> 3-Methylglutaconyl-CoA. ATP + 3-Methylcrotonyl-CoA + HCO3- <=> ADP + Orthophosphate + 3-Methylglutaconyl-CoA (R04138, EC 6.4.1.4). Catalysed by 3-methylcrotonyl-CoA carboxylase alpha subunit: ANIA_04690; 3-methylcrotonyl-CoA carboxylase beta subunit: ANIA_04687.
7. 3-Methylglutaconyl-CoA <=> (S)-3-Hydroxy-3-methylglutaryl-CoA. (S)-3-Hydroxy-3-methylglutaryl-CoA <=> 3-Methylglutaconyl-CoA + H2O (R02085, EC 4.2.1.18). Catalysed by methylglutaconyl-CoA hydratase: ANIA_02896.
8. (S)-3-Hydroxy-3-methylglutaryl-CoA <=> Acetoacetate. (S)-3-Hydroxy-3-methylglutaryl-CoA <=> Acetyl-CoA + Acetoacetate (R01360, EC 4.1.3.4). Catalysed by hydroxymethylglutaryl-CoA lyase: ANIA_05273, ANIA_10797.

Heme biosynthesis, plants and bacteria, glutamate => heme (module M00121, partly present):
1. L-Glutamate <=> L-Glutamyl-tRNA(Glu). tRNA(Glu) + L-Glutamate + ATP <=> L-Glutamyl-tRNA(Glu) + Diphosphate + AMP (R05578, EC 6.1.1.17). Catalysed by glutamyl-tRNA synthetase: ANIA_07361, ANIA_08224.
2. L-Glutamyl-tRNA(Glu) <=> (S)-4-Amino-5-oxopentanoate. Reaction R04109. No gene is listed for this step.
3. (S)-4-Amino-5-oxopentanoate <=> 5-Aminolevulinate. 5-Aminolevulinate <=> (S)-4-Amino-5-oxopentanoate (R02272, EC 5.4.3.8). Catalysed by glutamate-1-semialdehyde 2,1-aminomutase: ANIA_10913.
4. 5-Aminolevulinate <=> Porphobilinogen. 2 5-Aminolevulinate <=> Porphobilinogen + 2 H2O (R00036, EC 4.2.1.24). Catalysed by porphobilinogen synthase: ANIA_01403.
5. Porphobilinogen <=> Hydroxymethylbilane. 4 Porphobilinogen + H2O <=> Hydroxymethylbilane + 4 Ammonia (R00084, EC 2.5.1.61). Catalysed by hydroxymethylbilane synthase: ANIA_00121.
6. Hydroxymethylbilane <=> Uroporphyrinogen III. Reaction R03165. No gene is listed for this step.
7. Uroporphyrinogen III <=> Coproporphyrinogen III. Uroporphyrinogen III <=> Coproporphyrinogen III + 4 CO2 (R03197, EC 4.1.1.37). Catalysed by uroporphyrinogen decarboxylase: ANIA_02733.
8. Coproporphyrinogen III <=> Protoporphyrinogen IX. Coproporphyrinogen III + Oxygen <=> Protoporphyrinogen IX + 2 CO2 + 2 H2O (R03220, EC 1.3.3.3). Catalysed by coproporphyrinogen III oxidase: ANIA_05130.
9. Protoporphyrinogen IX <=> Protoporphyrin. Protoporphyrinogen IX + 3 Oxygen <=> Protoporphyrin + 3 Hydrogen peroxide (R03222, EC 1.3.3.4). Catalysed by protoporphyrinogen/coproporphyrinogen III oxidase: ANIA_03920.
10. Protoporphyrin <=> Heme. Protoporphyrin + Fe2+ <=> Heme + 2 H+ (R00310, EC 4.98.1.1). Catalysed by protoporphyrin/coproporphyrin ferrochelatase: ANIA_07752.

Methionine salvage pathway (module M00034, partly present):
1. L-Methionine <=> S-Adenosyl-L-methionine. Reaction R00177 (ANIA_01222), as in step 1 of module M00035.
2. S-Adenosyl-L-methionine <=> S-Adenosylmethioninamine. S-Adenosyl-L-methionine + H+ <=> S-Adenosylmethioninamine + CO2 (R00178, EC 4.1.1.50). Catalysed by S-adenosylmethionine decarboxylase: ANIA_08231.
3. S-Adenosylmethioninamine <=> 5'-Methylthioadenosine. S-Adenosylmethioninamine + Putrescine <=> 5'-Methylthioadenosine + Spermidine (R01920, EC 2.5.1.16). Catalysed by spermidine synthase: ANIA_00687.
4. 5'-Methylthioadenosine <=> 5-Methylthio-D-ribose. Reaction R01401. No gene is listed for this step.
5. 5-Methylthio-D-ribose <=> S-Methyl-5-thio-D-ribose 1-phosphate. Reaction R04143. No gene is listed for this step.
- Alternative to steps 4-5: 5'-Methylthioadenosine <=> S-Methyl-5-thio-D-ribose 1-phosphate. 5'-Methylthioadenosine + Orthophosphate <=> Adenine + S-Methyl-5-thio-D-ribose 1-phosphate (R01402, EC 2.4.2.28). Catalysed by 5'-methylthioadenosine phosphorylase: ANIA_10230.
6. S-Methyl-5-thio-D-ribose 1-phosphate <=> S-Methyl-5-thio-D-ribulose 1-phosphate (R04420, EC 5.3.1.23). Catalysed by methylthioribose-1-phosphate isomerase: ANIA_04290.
7. S-Methyl-5-thio-D-ribulose 1-phosphate <=> 2,3-Diketo-5-methylthiopentyl-1-phosphate. S-Methyl-5-thio-D-ribulose 1-phosphate <=> 2,3-Diketo-5-methylthiopentyl-1-phosphate + H2O (R07392, EC 4.2.1.109). Catalysed by methylthioribulose-1-phosphate dehydratase: ANIA_03593.
8. 2,3-Diketo-5-methylthiopentyl-1-phosphate <=> 2-Hydroxy-3-keto-5-methylthiopentenyl-1-phosphate. Reaction R07393. No gene is listed for this step.
9. 2-Hydroxy-3-keto-5-methylthiopentenyl-1-phosphate <=> 1,2-Dihydroxy-5-(methylthio)pent-1-en-3-one. Reaction R07394. No gene is listed for this step.
10. 1,2-Dihydroxy-5-(methylthio)pent-1-en-3-one <=> 4-Methylthio-2-oxobutanoic acid. 1,2-Dihydroxy-5-(methylthio)pent-1-en-3-one + Oxygen <=> 4-Methylthio-2-oxobutanoic acid + Formate (R07364, EC 1.13.11.54). Catalysed by 1,2-dihydroxy-3-keto-5-methylthiopentene dioxygenase: ANIA_06576.
11. 4-Methylthio-2-oxobutanoic acid => L-Methionine. Reaction R07396 or R12507. No gene is listed for this step.

Adenine ribonucleotide degradation, AMP => Urate (module M00958, partly present):
1. AMP <=> IMP. Reaction R00181. No gene is listed for this step.
2. IMP <=> Inosine. IMP + H2O <=> Inosine + Orthophosphate (R01126, EC 3.1.3.99, 3.1.3.-). Catalysed by IMP and pyridine-specific 5'-nucleotidase: ANIA_03222.
3. From the substrate of step 1: AMP <=> Adenosine. Reaction R00183. No gene is listed for this step.
4. Adenosine <=> Inosine. Adenosine + H2O <=> Inosine + Ammonia (R01560, EC 3.5.4.4). Catalysed by adenosine deaminase CECR1: ANIA_02494, ANIA_05492.
5. Inosine <=> Hypoxanthine. Inosine + Orthophosphate <=> Hypoxanthine + alpha-D-Ribose 1-phosphate (R01863, EC 2.4.2.1). Catalysed by purine-nucleoside phosphorylase: ANIA_06490.
6. Hypoxanthine <=> Xanthine. Hypoxanthine + NAD+ + H2O <=> Xanthine + NADH + H+ (R01768, EC 1.17.1.4). Catalysed by xanthine dehydrogenase/oxidase: hxA (ANIA_05613), ANIA_09178. Alternatively: Hypoxanthine + Oxygen + H2O <=> Xanthine + Hydrogen peroxide (R01769, EC 1.17.3.2). Catalysed by xanthine dehydrogenase/oxidase: hxA, ANIA_09178.
